# De Novo Triacylglycerol Biosynthesis TG(20:4(5Z,8Z,11Z,14Z)/22:1(13Z)/22:2(13Z,16Z)) (SMP0076830, PW077846)

Organism: Bos taurus
Category: Metabolic

## Reactions
1. NADH + Dihydroxyacetone phosphate + Hydrogen Ion => NAD + Glycerol 3-phosphate; enzyme: Glycerol-3-phosphate dehydrogenase [NAD(+)], cytoplasmic (GPD1)
2. Arachidonyl-CoA + Glycerol 3-phosphate => Coenzyme A + LPA(20:4(5Z,8Z,11Z,14Z)/0:0); enzyme: Dihydroxyacetone phosphate acyltransferase (GNPAT)
3. Transport: LPA(20:4(5Z,8Z,11Z,14Z)/0:0) [Mitochondrial Outer Membrane] => LPA(20:4(5Z,8Z,11Z,14Z)/0:0) [Endoplasmic Reticulum Membrane]
4. LPA(20:4(5Z,8Z,11Z,14Z)/0:0) + Erucoyl-CoA => Coenzyme A + PA(20:4(5Z,8Z,11Z,14Z)/22:1(13Z)); enzyme: 1-acyl-sn-glycerol-3-phosphate acyltransferase alpha (AGPAT1)
5. PA(20:4(5Z,8Z,11Z,14Z)/22:1(13Z)) + Water => DG(20:4(5Z,8Z,11Z,14Z)/22:1(13Z)/0:0) + Phosphate; enzyme: Lipin 1 (LPIN1)
6. DG(20:4(5Z,8Z,11Z,14Z)/22:1(13Z)/0:0) + Docosadienoyl-CoA => Coenzyme A + TG(20:4(5Z,8Z,11Z,14Z)/22:1(13Z)/22:2(13Z,16Z)); enzyme: Diacylglycerol O-acyltransferase 1 (DGAT1)

## Linked pathways
Glycolysis via Dihydroxyacetone phosphate

## Proteins
Glycerol-3-phosphate dehydrogenase [NAD(+)], cytoplasmic (GPD1, Q5EA88); Dihydroxyacetone phosphate acyltransferase (GNPAT, A4IF87); Lipin 1 (LPIN1, E1BPE8); Diacylglycerol O-acyltransferase 1 (DGAT1, Q8MK44); 1-acyl-sn-glycerol-3-phosphate acyltransferase alpha (AGPAT1, Q95JH2)

## Metabolites
Arachidonyl-CoA; Coenzyme A; DG(20:4(5Z,8Z,11Z,14Z)/22:1(13Z)/0:0); Dihydroxyacetone phosphate; Docosadienoyl-CoA; Erucoyl-CoA; Glycerol 3-phosphate; Hydrogen Ion; LPA(20:4(5Z,8Z,11Z,14Z)/0:0); NAD; NADH; PA(20:4(5Z,8Z,11Z,14Z)/22:1(13Z)); Phosphate; TG(20:4(5Z,8Z,11Z,14Z)/22:1(13Z)/22:2(13Z,16Z)); Water

## Description
A triglyceride (TG, triacylglycerol, TAG, or triacylglyceride) is an ester derived from glycerol and three fatty acids. Triglycerides are the main constituents of body fat in humans and other animals, as well as vegetable fat. They are also present in the blood to enable the bidirectional transference of adipose fat and blood glucose from the liver, and are a major component of human skin oils (Wikipedia). De novo biosynthesis of triglycerides is also known as the phosphatidic acid pathway, and it is mainly associated with the liver and adipose tissue. All membrane-localized enzymes are coloured dark green in the image. First, dihydroxyacetone phosphate (or glycerone phosphate) from glycolysis is used by the cytosolic enzyme glycerol-3-phosphate dehydrogenase [NAD(+)] to synthesize sn-glycerol 3-phosphate. Second, the mitochondrial outer membrane enzyme glycerol-3-phosphate acyltransferase esterifies an acyl-group to the sn-1 position of sn-glycerol 3-phosphate to form 1-acyl-sn-glycerol 3-phosphate (lysophosphatidic acid or LPA). The next three steps are localized to the endoplasmic reticulum membrane. The enzyme 1-acyl-sn-glycerol-3-phosphate acyltransferase converts LPA into phosphatidic acid (1,2-diacyl-sn-glycerol 3-phosphate) by esterifying an acyl-group to the sn-2 position of the glycerol backbone. Next, magnesium-dependent phosphatidate phosphatase catalyzes the conversion of phosphatidic acid into diacylglycerol. Last, the enzyme diacylglycerol O-acyltransferase synthesizes triacylglycerol from diacylglycerol and a fatty acyl-CoA.